One subsystem of Path2Models BMID000000141956, a genome-scale metabolic model of Methylobacillus flagellatus (strain KT / ATCC 51484 / DSM 6875): 10 reactions and 7 genes.
The model assigns no subsystems; reactions are grouped by the KEGG pathway of their KEGG reaction, so a group may be only a fragment of its pathway. Arrows are two-way because the pipeline did not curate directions.

reaction | equation | compartment | EC | gene rule | PMID
R02670 | 2 H(+) + 2 hydrogen peroxide + 2 superoxide + Cinnavalininate ⇌ 2 3-hydroxyanthranilate + 4 dioxygen | intracellular | 1.11.1.21, 1.11.1.6 | Mfla_2377 or Mfla_2572 | -
5-hydroxyindoleacetaldehyde:oxygen oxidoreductase | H(+) + (5-hydroxyindol-3-yl)acetate + hydrogen peroxide ⇌ (5-hydroxyindol-3-yl)acetaldehyde + H2O + dioxygen | intracellular | 1.2.3.1 | Mfla_1995 | -
5-Hydroxyindoleacetaldehyde:NAD+ oxidoreductase | 2 H(+) + NADH(2-) + (5-hydroxyindol-3-yl)acetate ⇌ (5-hydroxyindol-3-yl)acetaldehyde + H2O + NAD(+) | intracellular | 1.2.1.3 | Mfla_1995 | -
Indole-3-acetaldehyde:NAD+ oxidoreductase | H2O + indole-3-acetaldehyde + NAD(+) ⇌ 2 H(+) + NADH(2-) + indole-3-acetate | intracellular | 1.2.1.3 | Mfla_1995 | -
Indole-3-acetamide amidohydrolase | H2O + indole-3-acetamide ⇌ NH4(+) + indole-3-acetate | intracellular | 3.5.1.4 | Mfla_0463 or MetaCyc_GHWJ_481_MONOMER | -
3-Indoleacetonitrile aminohydrolase | H(+) + indole-3-acetonitrile + 2 H2O ⇌ H(+) + NH4(+) + indole-3-acetate | intracellular | 3.5.5.1 | Mfla_1745 or MetaCyc_GHWJ_1786_MONOMER | -
L-tryptophan:oxygen 2-oxidoreductase (decarboxylating) | dioxygen + L-tryptophan zwitterion ⇌ CO(2) + H2O + indole-3-acetamide | intracellular | 1.13.12.3 | - | -
Indole-3-acetamide hydro-lyase | indole-3-acetamide ⇌ indole-3-acetonitrile + H2O | intracellular | 4.2.1.84 | - | -
R04293 | H2O + quinolinate(2-) ⇌ cis,cis-2-amino-3-(3-oxoprop-1-enyl)but-2-enedioate | intracellular | - | - | -
(S)-3-Hydroxybutanoyl-CoA hydro-lyase | H2O + crotonoyl-CoA(4-) ⇌ (S)-3-hydroxybutanoyl-CoA(4-) | intracellular | 4.2.1.-, 4.2.1.116, 4.2.1.17, 4.2.1.55 | - | -

Subsystem: Tryptophan metabolism